KBase model GCF_000815185.1: Benzoate degradation
Organism: Xanthomonas sacchari
8 reactions and 11 genes.
The model file names no subsystems; reactions are grouped by the subsystem or pathway that their identifiers have in BiGG, VMH, KEGG or MetaCyc, so a group may be only a fragment of its pathway.

- NADH + O2 + H+ + Benzoate => NAD + cis-1,2-dihydroxybenzoate in the cytosol. benzoate 1,2-dioxygenase (EC 1.14.12.10), encoded by SB85_RS10080 or SB85_RS10085. KEGG R05621.
- NAD + cis-1,2-dihydroxybenzoate => NADH + CO2 + Catechol in the cytosol. (1R,6S)-1,6-dihydroxycyclohexa-2,4-diene-1-carboxylate:NAD+ oxidoreductase (decarboxylating) (EC 1.3.1.25), encoded by SB85_RS10070. KEGG R00813.
- O2 + Catechol => 2 H+ + cis,cis-Muconate in the cytosol. Catechol:oxygen 1,2-oxidoreductase(decyclizing) (EC 1.13.11.1), encoded by SB85_RS10090. KEGG R00817.
- O2 + Protocatechuate => 2 H+ + 3-Carboxy-cis,cis-muconate in the cytosol. Protocatechuate:oxygen 3,4-oxidoreductase (decyclizing) (EC 1.13.11.3), encoded by SB85_RS14050 or SB85_RS14045. KEGG R01631.
- 4-Carboxymuconolactone <=> H+ + 3-Carboxy-cis,cis-muconate in the cytosol. 2-Carboxy-2,5-dihydro-5-oxofuran-2-acetate lyase (decyclizing) (EC 5.5.1.2), encoded by SB85_RS14055. KEGG R03307.
- H+ + 4-Carboxymuconolactone => CO2 + 3-oxoadipate-enol-lactone in the cytosol. 4-Carboxymuconolactone carboxy-lyase (EC 4.1.1.44), encoded by SB85_RS14065 and SB85_RS10295 and SB85_RS14825. KEGG R03470.
- H2O + 3-oxoadipate-enol-lactone => H+ + 3-Oxoadipate in the cytosol. 4-Carboxymethylbut-3-en-4-olide enol-lactonohydrolase (EC 3.1.1.24), encoded by SB85_RS14060. KEGG R02991.
- NADPH + O2 + H+ + Benzoate => NADP + cis-1,2-dihydroxybenzoate in the cytosol. rxn03898 (EC 1.14.12.10), encoded by SB85_RS10080 or SB85_RS10085. KEGG R05622.